Exchange and demand reactions in Dellaglioa algida
Subsystem of Lactobacillus algidus DSM 15638 (Tjmoutinho/Lactobacillus), a genome-scale metabolic model of Dellaglioa algida. It holds 97 reactions.

Boundary reactions, extracellular, both ways: L-methionine R-oxide; Pb; Glycine; H+; L-alanylglycine; ala-L-Thr-L; ala-L-glu-L; Salicin; Cd2+; GLUM; D-Fructose; H2O; L-Glutamate; Na+; Cu2+; L-Arabinose; D-Mannitol; Cys-Gly; GLCN; L-Arginine; Ornithine; Maltose; Glycerol; Gly-Met; Phosphate; L-Methionine; Choline sulfate; Choline; ala-L-asp-L; Sucrose; Dulcose; Gly-Phe; D-Serine; L-Serine; Xylose; D-Methionine; N-Acetyl-D-glucosamine; Butyro-betaine; Gly-Cys; Ursin; XAN; Gly-Gln; Riboflavin; Sorbitol; D-Alanine; Galactose; Mg; D-Mannose; L-Lysine; BET; Gly-Tyr; fe3; Mn2+; Co2+; ARSENOBETAINE; L-Methionine S-oxide; Hg2+; Ala-Leu; gly-asp-L; D-Glucose; TRHL; HYXN; crotonobetaine; gly-pro-L; Sulfate; Gly-Leu; BIOT; O2; gly-glu-L; Ala-Gln; Uracil; met-L-ala-L; gly-asn-L; K+; Ala-His; CELB; CO2; L-Isoleucine; Guanosine; Ca2+; Thiamin; NADP; L-Valine; Zn2+; meso-2,6-Diaminopimelate; CoA; Adenosine; Putrescine; Folate; Lanosterol; Cl-; Heme; ocdca; Menaquinone 7; Spermidine; L-Tryptophan.

Boundary reactions, cytosol, both ways: Biomass.